Phylloquinone biosynthesis in an organism or community that the file does not name
Subsystem of Model Exported from COBRA Toolbox (emilpaulitz/PCM), a genome-scale metabolic model of an organism or community that the file does not name. It holds 13 reactions.

1. phylloquinone:oxidized-dithiothreitol oxidoreductase (R03511)
   Dithiothreitol + Vitamin K1 epoxide => H2O, water + Oxidized dithiothreitol + Phylloquinone  (chloroplast)

2. 1,4-dihydroxy-2-naphthoyl-CoA hydrolase (R07262)
   H2O, water + 1,4-Dihydroxy-2-naphthoyl-CoA => 4 H+, proton + 1,4-Dihydroxy-2-naphthoate + Coenzyme A  (chloroplast)

3. O-succinylbenzoate:CoA ligase (AMP-forming) (R04030)
   Adenosine 5-triphosphate + 3 H+, proton + 2-Succinylbenzoate + Coenzyme A => Adenosine 5-monophosphate + Diphosphate, Pyrophosphate + 2-Succinylbenzoyl-CoA  (chloroplast)
   Note: Imported from aragem model, gpr from Uniprot

4. 4-(2-carboxyphenyl)-4-oxobutanoyl-CoA dehydratase (cyclizing) (R07263)
   2-Succinylbenzoyl-CoA => H2O, water + 1,4-Dihydroxy-2-naphthoyl-CoA  (chloroplast)
   Note: Evidence and GPR from Uniprot or BRENDA

5. 1,4-dihydroxy-2-naphthoyl-CoA hydrolase (reversible) (R07262_REV)
   4 H+, proton + 1,4-Dihydroxy-2-naphthoate + Coenzyme A => H2O, water + 1,4-Dihydroxy-2-naphthoyl-CoA  (chloroplast)

6. 2-succinyl-5-enolpyruvyl-6-hydroxy-3-cyclohexene-1-carboxylate synthase (R08165)
   alpha-Ketoglutarate, 2-Oxoglutarate + 2 H+, proton + Isochorismate => 2-Succinyl-5-enolpyruvyl-6-hydroxy-3-cyclohexene-1-carboxylate + CO2, carbon dioxide  (chloroplast)
   Note: Imported from aragem model, gpr from Uniprot

7. 2-succinyl-6-hydroxy-2,4-cyclohexadiene-1-carboxylate synthase (R08166)
   2-Succinyl-5-enolpyruvyl-6-hydroxy-3-cyclohexene-1-carboxylate => Pyruvate + H+, proton + (1R,6R)-6-Hydroxy-2-succinylcyclohexa-2,4-diene-1-carboxylate  (chloroplast)
   Note: Imported from aragem model, gpr from Uniprot

8. dithiothreitol reductase; mechanism unknown; required forphylloquinone biosynthesis (red_dThThr_h)
   Nicotinamide adenine dinucleotide phosphate - reduced + H+, proton + Oxidized dithiothreitol => Nicotinamide adenine dinucleotide phosphate + Dithiothreitol  (chloroplast)

9. (1R,6R)-6-hydroxy-2-succinylcyclohexa-2,4-diene-1-carboxylate hydrolyase (2-succinylbenzoate-forming) (R04031)
   (1R,6R)-6-Hydroxy-2-succinylcyclohexa-2,4-diene-1-carboxylate => H2O, water + 2-Succinylbenzoate  (chloroplast)
   Note: Imported from aragem model, gpr from Uniprot

10. peptidyl-glutamate 4-carboxylase (2-methyl-3-phytyl-1,4-naphthoquinone-epoxidizing) (R05144)
   O2, oxygen + Phylloquinol + Gla protein precursor + CO2, carbon dioxide => H2O, water + Vitamin K1 epoxide + Gla protein  (chloroplast)

11. recycling of Gla protein precursor; mechanism unknown; required for phylloquinone biosynthesis (glaProt_h)
   Gla protein => Gla protein precursor + CO2, carbon dioxide  (chloroplast)

12. R12254
   1,4-Dihydroxy-2-naphthoate => 2-Carboxy-1,4-naphthoquinone  (chloroplast)

13. (reversible) (R12254_REV)
   2-Carboxy-1,4-naphthoquinone => 1,4-Dihydroxy-2-naphthoate  (chloroplast)